# Microbial metabolism in diverse environments - Aliiphycobium algicola
KEGG pathway aalc01120
Organism: Aliiphycobium algicola (Prokaryotes > Bacteria > Alphaproteobacteria > Aliiphycobium)
Genes are placed on KEGG's reference pathway by orthology. The organism may not use every step.
Only part of this genome's gene assignments is listed here.
Class: Pathway map

Reactions
- Acetyl-CoA <=> Malonyl-CoA. ATP + Acetyl-CoA + HCO3- <=> ADP + Orthophosphate + Malonyl-CoA (R00742, EC 6.4.1.2). Catalysed by acetyl-CoA carboxylase, biotin carboxylase subunit: accC (U5922_007105).
- (R)-Methylmalonyl-CoA <=> Succinyl-CoA (R00833, EC 5.4.99.2). Catalysed by methylmalonyl-CoA mutase: scpA (U5922_005230).
- Fumarate <=> (S)-Malate. (S)-Malate <=> Fumarate + H2O (R01082, EC 4.2.1.2). Catalysed by fumarate hydratase, class II: fumC (U5922_008030).
- Succinate <=> Succinyl-CoA. ATP + Succinate + CoA <=> ADP + Orthophosphate + Succinyl-CoA (R00405, EC 6.2.1.5). Catalysed by succinyl-CoA synthetase alpha subunit: sucD (U5922_002420); succinyl-CoA synthetase beta subunit: sucC (U5922_002430).
- 2-Oxoglutarate <=> L-Glutamate. L-Glutamate + NADP+ + H2O <=> 2-Oxoglutarate + Ammonia + NADPH + H+ (R00248, EC 1.4.1.3). Catalysed by glutamate dehydrogenase (NAD(P)+): U5922_010315.
- 3-Phospho-D-glyceroyl phosphate <=> D-Glyceraldehyde 3-phosphate. D-Glyceraldehyde 3-phosphate + Orthophosphate + NAD+ <=> 3-Phospho-D-glyceroyl phosphate + NADH + H+ (R01061, EC 1.2.1.12). Catalysed by glyceraldehyde 3-phosphate dehydrogenase (phosphorylating): gap (U5922_008060).
- D-Ribose 5-phosphate <=> D-Ribulose 5-phosphate (R01056, EC 5.3.1.6). Catalysed by ribose 5-phosphate isomerase A: rpiA (U5922_012260).
- Phenylacetyl-CoA <=> 2-(1,2-Epoxy-1,2-dihydrophenyl)acetyl-CoA. Phenylacetyl-CoA + Oxygen + NADPH + H+ <=> 2-(1,2-Epoxy-1,2-dihydrophenyl)acetyl-CoA + H2O + NADP+ (R09838, EC 1.14.13.149). Catalysed by ring-1,2-phenylacetyl-CoA epoxidase subunit PaaA: paaA (U5922_003605).
- 3-Oxoadipyl-CoA <=> Succinyl-CoA. Succinyl-CoA + Acetyl-CoA <=> CoA + 3-Oxoadipyl-CoA (R00829, EC 2.3.1.174). Catalysed by 3-oxoadipyl-CoA thiolase: pcaF (U5922_003600).
- Acetate <=> Acetyl-CoA. ATP + Acetate + CoA <=> AMP + Diphosphate + Acetyl-CoA (R00235, EC 6.2.1.1). Catalysed by acetyl-CoA synthetase: acs (U5922_007080).
- 3-(Methylthio)acryloyl-CoA <=> Methanethiol + Acetaldehyde. 3-(Methylthio)acryloyl-CoA + 2 H2O <=> Acetaldehyde + Methanethiol + CoA + CO2 (R10936, EC 4.2.1.155). Catalysed by (methylthio)acryloyl-CoA hydratase: dmdD (U5922_003370).
- Pyruvate <=> Phosphoenolpyruvate. ATP + Pyruvate <=> ADP + Phosphoenolpyruvate (R00200, EC 2.7.1.40). Catalysed by pyruvate kinase: pyk (U5922_016575).
- Pyruvate <=> Acetyl-CoA. Pyruvate + CoA + NAD+ <=> Acetyl-CoA + CO2 + NADH + H+ (R00209, EC 1.2.1.104). Catalysed by dihydrolipoyl dehydrogenase: lpdA (U5922_008120).
- L-Glutamate <=> 2-Oxoglutarate. L-Glutamate + NAD+ + H2O <=> 2-Oxoglutarate + Ammonia + NADH + H+ (R00243, EC 1.4.1.3). Catalysed by glutamate dehydrogenase (NAD(P)+): U5922_010315.
- 2-Oxoglutarate <=> Succinyl-CoA. 2-Oxoglutarate + CoA + NAD+ <=> Succinyl-CoA + CO2 + NADH + H+ (R08549, EC 1.2.1.105). Catalysed by dihydrolipoyl dehydrogenase: lpdA.
- L-Glutamate <=> L-Glutamyl-tRNA(Glu). tRNA(Glu) + L-Glutamate + ATP <=> L-Glutamyl-tRNA(Glu) + Diphosphate + AMP (R05578, EC 6.1.1.17). Catalysed by glutamyl-tRNA synthetase: gltX (U5922_003965).
- Homogentisate <=> 4-Maleylacetoacetate. Homogentisate + Oxygen <=> 4-Maleylacetoacetate (R02519, EC 1.13.11.5). Catalysed by homogentisate 1,2-dioxygenase: hmgA (U5922_008555).
- 2,3,4,5-Tetrahydrodipicolinate <=> (2S,4S)-4-Hydroxy-2,3,4,5-tetrahydrodipicolinate. 2,3,4,5-Tetrahydrodipicolinate + NAD+ + H2O <=> (2S,4S)-4-Hydroxy-2,3,4,5-tetrahydrodipicolinate + NADH + H+ (R04198, EC 1.17.1.8). Catalysed by 4-hydroxy-tetrahydrodipicolinate reductase: dapB (U5922_015715).
- 2,3,4,5-Tetrahydrodipicolinate <=> (2S,4S)-4-Hydroxy-2,3,4,5-tetrahydrodipicolinate. 2,3,4,5-Tetrahydrodipicolinate + NADP+ + H2O <=> (2S,4S)-4-Hydroxy-2,3,4,5-tetrahydrodipicolinate + NADPH + H+ (R04199, EC 1.17.1.8). Catalysed by 4-hydroxy-tetrahydrodipicolinate reductase: dapB.
- 2,3,4,5-Tetrahydrodipicolinate <=> N-Succinyl-2-L-amino-6-oxoheptanedioate. Succinyl-CoA + 2,3,4,5-Tetrahydrodipicolinate + H2O <=> CoA + N-Succinyl-2-L-amino-6-oxoheptanedioate (R04365, EC 2.3.1.117). Catalysed by 2,3,4,5-tetrahydropyridine-2,6-dicarboxylate N-succinyltransferase: dapD (U5922_012720).
